Arginine and proline metabolism in Streptococcus pseudopneumoniae IS7493
Subsystem of AGORA 1.03 Streptococcus pseudopneumoniae IS7493, a genome-scale metabolic model of Streptococcus pseudopneumoniae IS7493. It holds 18 reactions and 14 genes.

1. 1-Pyrroline-4-hydroxy-2-carboxylate aminohydrolase (decyclizing)
   1-Pyrroline-4-hydroxy-2-carboxylate + H2O + H+ <-> 2,5-Dioxopentanoate + Ammonium  (cytosol)
   Genes: g.23632.CDS.461

2. N-acetylornithine carbamoyltransferase
   N(2)-acetyl-L-ornithine + Carbamoyl phosphate -> N-Acetyl-L-citrulline + phosphate  (cytosol)
   Genes: g.23632.CDS.2236

3. arginine decarboxylase, EC 4.1.1.19
   L-argininium(1+) + H+ -> agmatinium(2+) + CO2  (cytosol)
   Genes: g.23632.CDS.1600

4. Agmantine deiminase
   agmatinium(2+) + H2O -> N-Carbamoylputrescine + Ammonium  (cytosol)
   Genes: g.23632.CDS.1216

5. N-Carbamoylputrescine amidase
   H2O + 2 H+ + N-Carbamoylputrescine -> CO2 + Ammonium + Putrescine  (cytosol)

6. L-Erythro-4-Hydroxyglutamate:2-Oxoglutarate Aminotransferase, EC 2.6.1.23
   2-Oxoglutarate + erythro-4-hydroxy-L-glutamate(1-) -> 4-hydroxy-2-oxoglutarate(2-) + L-glutamate(1-)  (cytosol)
   Genes: g.23632.CDS.2085 or g.23632.CDS.1410

7. glutamate 5-kinase, EC 2.7.2.11
   ATP + L-glutamate(1-) -> ADP + L-Glutamate 5-phosphate  (cytosol)
   Genes: 1054460.4.peg.1311

8. Glutamate-5-semialdehyde dehydrogenase, reversible
   L-Glutamate 5-phosphate + H+ + NADPH <-> L-Glutamate 5-semialdehyde + NADP+ + phosphate  (cytosol)
   Genes: 1054460.4.peg.1310

9. ornithine transacetylase, EC 2.3.1.35
   N(2)-acetyl-L-ornithine + L-glutamate(1-) <-> N-acetyl-L-glutamate(2-) + Ornithine  (cytosol)
   Genes: 1054460.4.peg.260

10. putative succinylornthine synthesis (hypothetical reaction)
   Ornithine + Succinate -> H2O + N2-Succinyl-L-ornithine  (cytosol)

11. N-succinyl-L-ornithine transcarbamylase
   Carbamoyl phosphate + N2-Succinyl-L-ornithine -> phosphate + N-succinyl-L-citrulline  (cytosol)

12. N-succinyl-L-citrulline desuccinylase (spontaneous)
   H2O + N-succinyl-L-citrulline -> L-citrulline + H+ + Succinate  (cytosol)

13. gamma-glutamyl-gamma aminobutyric acid dehydrogenase, EC 1.2.1.-
   gamma-glutamyl-gamma-butyraldehyde + H2O + NADP+ <-> gamma-glutamyl-gamma aminobutyric acid + 2 H+ + NADPH  (cytosol)
   Genes: g.23632.CDS.1772

14. Gamma-glutamyl-gamma aminobutyric acid dehydrogenase, NAD
   gamma-glutamyl-gamma-butyraldehyde + H2O + NAD+ <-> gamma-glutamyl-gamma aminobutyric acid + 2 H+ + NADH  (cytosol)
   Genes: g.23632.CDS.1772

15. methylthioadenosine nucleosidase, EC 3.2.2.16, 3.2.2.9
   5-Methylthioadenosine + H2O -> 5-Methylthio-D-ribose + Adenine  (cytosol)
   Genes: g.23632.CDS.17 and g.23632.CDS.17

16. L-ProlineNADP+ 5-oxidoreductase
   NADP+ + L-proline <-> 1-Pyrroline-5-carboxylate + 2 H+ + NADPH  (cytosol)
   Genes: 1054460.4.peg.1309

17. L-ProlineNAD+ 5-Oxidoreductase, EC 1.5.1.2, 1.5.99.8
   NAD+ + L-proline -> 1-Pyrroline-5-carboxylate + 2 H+ + NADH  (cytosol)
   Genes: g.23632.CDS.1472

18. urease, EC 3.5.1.5
   H2O + 2 H+ + Urea -> CO2 + 2 Ammonium  (cytosol)
   Genes: g.23632.CDS.1842